A KEGG organism pathway
Organism: Taylorella equigenitalis 14/56 (Prokaryotes > Bacteria > Betaproteobacteria > Taylorella)
Derived from the reference map by orthology, which does not show that the pathway is active here.

Reaction sequence 1
(1) D-Fructose 6-phosphate => D-Glucosamine 6-phosphate. L-Glutamine + D-Fructose 6-phosphate <=> L-Glutamate + D-Glucosamine 6-phosphate (R00768, EC 2.6.1.16). Catalysed by glutamine---fructose-6-phosphate transaminase (isomerizing): glmS (KUK_0789).
(2) D-Glucosamine 6-phosphate => alpha-D-Glucosamine 1-phosphate. alpha-D-Glucosamine 1-phosphate <=> D-Glucosamine 6-phosphate (R02060, EC 5.4.2.10). Catalysed by phosphoglucosamine mutase: glmM (KUK_1382).
(3) alpha-D-Glucosamine 1-phosphate => N-Acetyl-alpha-D-glucosamine 1-phosphate. Acetyl-CoA + alpha-D-Glucosamine 1-phosphate <=> CoA + N-Acetyl-alpha-D-glucosamine 1-phosphate (R05332, EC 2.3.1.157). Catalysed by bifunctional UDP-N-acetylglucosamine pyrophosphorylase / glucosamine-1-phosphate N-acetyltransferase: glmU (KUK_1077).
(4) N-Acetyl-alpha-D-glucosamine 1-phosphate => UDP-N-acetyl-alpha-D-glucosamine. UTP + N-Acetyl-alpha-D-glucosamine 1-phosphate <=> Diphosphate + UDP-N-acetyl-alpha-D-glucosamine (R00416, EC 2.7.7.23). Catalysed by bifunctional UDP-N-acetylglucosamine pyrophosphorylase / glucosamine-1-phosphate N-acetyltransferase: glmU.
(5) UDP-N-acetyl-alpha-D-glucosamine => UDP-N-acetyl-3-(1-carboxyvinyl)-D-glucosamine. Phosphoenolpyruvate + UDP-N-acetyl-alpha-D-glucosamine <=> UDP-N-acetyl-3-(1-carboxyvinyl)-D-glucosamine + Orthophosphate (R00660, EC 2.5.1.7). Catalysed by UDP-N-acetylglucosamine 1-carboxyvinyltransferase: murA (KUK_0776).
(6) UDP-N-acetyl-3-(1-carboxyvinyl)-D-glucosamine => UDP-N-acetylmuramate. UDP-N-acetylmuramate + NAD+ <=> UDP-N-acetyl-3-(1-carboxyvinyl)-D-glucosamine + NADH + H+ (R03191, EC 1.3.1.98). Catalysed by UDP-N-acetylmuramate dehydrogenase: murB (KUK_1394). Alternatively: UDP-N-acetylmuramate + NADP+ <=> UDP-N-acetyl-3-(1-carboxyvinyl)-D-glucosamine + NADPH + H+ (R03192, EC 1.3.1.98). Catalysed by UDP-N-acetylmuramate dehydrogenase: murB.

Reaction sequence 2
(1) UDP-N-acetyl-alpha-D-glucosamine => UDP-N-acetyl-2-amino-2-deoxy-D-glucuronate. UDP-N-acetyl-alpha-D-glucosamine + 2 NAD+ + H2O <=> UDP-N-acetyl-2-amino-2-deoxy-D-glucuronate + 2 NADH + 2 H+ (R00421, EC 1.1.1.136). Catalysed by UDP-N-acetyl-D-glucosamine/UDP-N-acetyl-D-galactosamine dehydrogenase: wbpO (KUK_0935).
(2) UDP-N-acetyl-2-amino-2-deoxy-D-glucuronate => UDP-2-acetamido-2-deoxy-alpha-D-ribo-hex-3-uluronate. UDP-N-acetyl-2-amino-2-deoxy-D-glucuronate + NAD+ <=> UDP-2-acetamido-2-deoxy-alpha-D-ribo-hex-3-uluronate + NADH + H+ (R10140, EC 1.1.1.335). Catalysed by UDP-N-acetyl-2-amino-2-deoxyglucuronate dehydrogenase: KUK_0147.
(3) UDP-2-acetamido-2-deoxy-alpha-D-ribo-hex-3-uluronate => UDP-2-acetamido-3-amino-2,3-dideoxy-alpha-D-glucuronate. UDP-2-acetamido-2-deoxy-alpha-D-ribo-hex-3-uluronate + L-Glutamate <=> UDP-2-acetamido-3-amino-2,3-dideoxy-alpha-D-glucuronate + 2-Oxoglutarate (R10141, EC 2.6.1.98). Catalysed by UDP-2-acetamido-2-deoxy-ribo-hexuluronate aminotransferase: KUK_0144.
(4) UDP-2-acetamido-3-amino-2,3-dideoxy-alpha-D-glucuronate => UDP-2,3-diacetamido-2,3-dideoxy-alpha-D-glucuronate. Acetyl-CoA + UDP-2-acetamido-3-amino-2,3-dideoxy-alpha-D-glucuronate <=> CoA + UDP-2,3-diacetamido-2,3-dideoxy-alpha-D-glucuronate (R10100, EC 2.3.1.201). Catalysed by UDP-2-acetamido-3-amino-2,3-dideoxy-glucuronate N-acetyltransferase: KUK_0146.
(5) UDP-2,3-diacetamido-2,3-dideoxy-alpha-D-glucuronate <=> UDP-2,3-diacetamido-2,3-dideoxy-alpha-D-mannuronate (R09600, EC 5.1.3.23). Catalysed by UDP-GlcNAc3NAcA epimerase: KUK_0136.

Reaction sequence 3
(1) D-Ribulose 5-phosphate => D-Arabinose 5-phosphate. D-Arabinose 5-phosphate <=> D-Ribulose 5-phosphate (R01530, EC 5.3.1.13). Catalysed by arabinose-5-phosphate isomerase: KUK_1219.
(2) D-Arabinose 5-phosphate => 3-Deoxy-D-manno-octulosonate 8-phosphate. 3-Deoxy-D-manno-octulosonate 8-phosphate + Orthophosphate <=> Phosphoenolpyruvate + D-Arabinose 5-phosphate + H2O (R03254, EC 2.5.1.55). Catalysed by 2-dehydro-3-deoxyphosphooctonate aldolase (KDO 8-P synthase): KUK_1405.
(3) 3-Deoxy-D-manno-octulosonate 8-phosphate => 3-Deoxy-D-manno-octulosonate. 3-Deoxy-D-manno-octulosonate 8-phosphate + H2O <=> 3-Deoxy-D-manno-octulosonate + Orthophosphate (R03350, EC 3.1.3.45). Catalysed by 3-deoxy-D-manno-octulosonate 8-phosphate phosphatase (KDO 8-P phosphatase): kdsC (KUK_1218).
(4) 3-Deoxy-D-manno-octulosonate => CMP-3-deoxy-D-manno-octulosonate. CTP + 3-Deoxy-D-manno-octulosonate <=> Diphosphate + CMP-3-deoxy-D-manno-octulosonate (R03351, EC 2.7.7.38). Catalysed by 3-deoxy-manno-octulosonate cytidylyltransferase (CMP-KDO synthetase): kdsB (KUK_0603).

Reaction sequence 4
(1) 1,6-Anhydro-N-acetyl-beta-muramate => N-Acetylmuramic acid 6-phosphate. ATP + 1,6-Anhydro-N-acetyl-beta-muramate + H2O <=> ADP + N-Acetylmuramic acid 6-phosphate (R12755, EC 2.7.1.170). Catalysed by anhydro-N-acetylmuramic acid kinase: anmK (KUK_0290).
(2) N-Acetylmuramic acid 6-phosphate => N-Acetylmuramate. N-Acetylmuramic acid 6-phosphate + H2O <=> N-Acetylmuramate + Orthophosphate (R11785, EC 3.1.3.105). Catalysed by N-acetyl-D-muramate 6-phosphate phosphatase: KUK_0423.
(3) N-Acetylmuramate => N-Acetylmuramic acid alpha-1-phosphate. N-Acetylmuramate + ATP <=> N-Acetylmuramic acid alpha-1-phosphate + ADP (R11024, EC 2.7.1.221). Catalysed by N-acetylmuramate 1-kinase: KUK_0355.
(4) N-Acetylmuramic acid alpha-1-phosphate => UDP-N-acetylmuramate. N-Acetylmuramic acid alpha-1-phosphate + UTP <=> UDP-N-acetylmuramate + Diphosphate (R11025, EC 2.7.7.99). Catalysed by N-acetyl-alpha-D-muramate 1-phosphate uridylyltransferase: KUK_0354.

Reaction sequence 5 (genes listed for only part of it)
(1) Sedoheptulose 7-phosphate <=> D-glycero-beta-D-manno-Heptose 7-phosphate (R05645, EC 5.3.1.28). Catalysed by D-sedoheptulose 7-phosphate isomerase: KUK_1208.
(2) D-glycero-beta-D-manno-Heptose 7-phosphate => D-glycero-beta-D-manno-Heptose 1,7-bisphosphate. ATP + D-glycero-beta-D-manno-Heptose 7-phosphate <=> ADP + D-glycero-beta-D-manno-Heptose 1,7-bisphosphate (R05646, EC 2.7.1.167). Catalysed by D-glycero-beta-D-manno-heptose-7-phosphate kinase: rfaE (KUK_0435).
(3) D-glycero-beta-D-manno-Heptose 1,7-bisphosphate => D-glycero-beta-D-manno-Heptose 1-phosphate. D-glycero-beta-D-manno-Heptose 1,7-bisphosphate + H2O <=> D-glycero-beta-D-manno-Heptose 1-phosphate + Orthophosphate (R05647, EC 3.1.3.82). Catalysed by D-glycero-D-manno-heptose 1,7-bisphosphate phosphatase: KUK_0361.
(4) D-glycero-beta-D-manno-Heptose 1-phosphate => ADP-D-glycero-beta-D-manno-heptose. ATP + D-glycero-beta-D-manno-Heptose 1-phosphate <=> Diphosphate + ADP-D-glycero-beta-D-manno-heptose (R05644, EC 2.7.7.70). Catalysed by D-glycero-beta-D-manno-heptose 1-phosphate adenylyltransferase: rfaE (KUK_1227).
(5) ADP-D-glycero-beta-D-manno-heptose => ADP-L-glycero-beta-D-manno-heptose. Reaction R05176. No gene is listed for this step.

Reaction sequence 6 (genes listed for only part of it)
(1) alpha-D-Glucose => alpha-D-Glucose 6-phosphate. Reaction R01786 or R02189. No gene is listed for this step.
(2) alpha-D-Glucose 6-phosphate => D-Glucose 1-phosphate. D-Glucose 1-phosphate <=> alpha-D-Glucose 6-phosphate (R00959, EC 5.4.2.2). Catalysed by phosphomannomutase / phosphoglucomutase: KUK_0934.
(3) D-Glucose 1-phosphate => UDP-glucose. UTP + D-Glucose 1-phosphate <=> Diphosphate + UDP-glucose (R00289, EC 2.7.7.9). Catalysed by UTP--glucose-1-phosphate uridylyltransferase: gtaB (KUK_1350).

Reaction sequence 7 (genes listed for only part of it)
(1) Sedoheptulose 7-phosphate <=> D-glycero-alpha-D-manno-Heptose 7-phosphate (R09769, EC 5.3.1.28). Catalysed by D-sedoheptulose 7-phosphate isomerase: KUK_1208.
(2) D-glycero-alpha-D-manno-Heptose 7-phosphate => D-glycero-alpha-D-manno-Heptose 1,7-bisphosphate. Reaction R09770. No gene is listed for this step.
(3) D-glycero-alpha-D-manno-Heptose 1,7-bisphosphate => D-glycero-alpha-D-manno-Heptose 1-phosphate. D-glycero-alpha-D-manno-Heptose 1,7-bisphosphate + H2O <=> D-glycero-alpha-D-manno-Heptose 1-phosphate + Orthophosphate (R09771, EC 3.1.3.83). Catalysed by D-glycero-D-manno-heptose 1,7-bisphosphate phosphatase: KUK_0361.
(4) D-glycero-alpha-D-manno-Heptose 1-phosphate => GDP-D-glycero-alpha-D-manno-heptose. Reaction R09772. No gene is listed for this step.

Further reactions
- dTDP-glucose => dTDP-4-oxo-6-deoxy-D-glucose. dTDP-glucose <=> dTDP-4-oxo-6-deoxy-D-glucose + H2O (R06513, EC 4.2.1.46). Catalysed by dTDP-glucose 4,6-dehydratase: rfbB (KUK_1075).
- CDP-4-dehydro-6-deoxy-D-glucose => CDP-4-dehydro-3,6-dideoxy-D-glucose. CDP-4-dehydro-3,6-dideoxy-D-glucose + NAD+ + H2O <=> CDP-4-dehydro-6-deoxy-D-glucose + NADH + H+ (R03391, EC 1.17.1.1). Catalysed by CDP-4-dehydro-6-deoxyglucose reductase, E3: ascD (KUK_0496).
- CDP-4-dehydro-6-deoxy-D-glucose => CDP-4-dehydro-3,6-dideoxy-D-glucose. CDP-4-dehydro-3,6-dideoxy-D-glucose + NADP+ + H2O <=> CDP-4-dehydro-6-deoxy-D-glucose + NADPH + H+ (R03392, EC 1.17.1.1). Catalysed by CDP-4-dehydro-6-deoxyglucose reductase, E3: ascD.
- D-Mannose 6-phosphate <=> D-Mannose 1-phosphate (R01818, EC 5.4.2.8). Catalysed by phosphomannomutase / phosphoglucomutase: KUK_0934.
- dTDP-4-dehydro-beta-L-rhamnose => dTDP-L-rhamnose. dTDP-L-rhamnose + NADP+ <=> dTDP-4-dehydro-beta-L-rhamnose + NADPH + H+ (R02777, EC 1.1.1.133). Catalysed by dTDP-4-dehydrorhamnose reductase: rmlD (KUK_0001).
- UDP-N-acetyl-D-galactosamine => UDP-N-acetyl-D-galactosaminuronic acid. UDP-N-acetyl-D-galactosamine + 2 NAD+ + H2O <=> UDP-N-acetyl-D-galactosaminuronic acid + 2 NADH + 2 H+ (R06894, EC 1.1.1.-). Catalysed by UDP-N-acetyl-D-glucosamine/UDP-N-acetyl-D-galactosamine dehydrogenase: wbpO.
- alpha-D-Glucose 6-phosphate <=> D-Fructose 6-phosphate (R13199, EC 5.3.1.9). Catalysed by glucose-6-phosphate isomerase: pgi (KUK_1349).
- N-Acetyl-D-glucosamine => N-Acetyl-alpha-D-glucosamine 1-phosphate. N-Acetyl-D-glucosamine + ATP <=> N-Acetyl-alpha-D-glucosamine 1-phosphate + ADP (R08968, EC 2.7.1.162, 2.7.1.-). Catalysed by N-acetylmuramate 1-kinase: KUK_0355.

This pathway is Biosynthesis of nucleotide sugars - Taylorella equigenitalis 14/56.
KEGG pathway teg01250
Class: Pathway map

Modules complete in this genome
- CMP-KDO biosynthesis, ribulose-5P => CMP-KDO (M00063)
- UDP-GlcNAc biosynthesis, prokaryotes, Fru-6P => UDP-GlcNAc (M00909)
- UDP-MurNAc biosynthesis, Fru-6P => UDP-MurNAc (M00995)
- UDP-ManNAc3NAcA biosynthesis, UDP-GlcNAc => UDP-ManNAc3NAcA (M01035)
- UDP-MurNAc biosynthesis, anhMurNAc => UDP-MurNAc (M00996)
